AGORA2 Rhodococcus erythropolis SK121: Glutathione metabolism
Organism: Rhodococcus erythropolis SK121
3 reactions and 8 genes.

reaction | equation | compartment | EC | gene rule | PMID
AMPTASECG: Alanyl Aminopeptidase (Cys-Gly) | L-cysteinylglycine + H2O → L-cysteine + Glycine | cytosol | 3.4.11.1, 3.4.11.2, 3.4.11.23, 3.4.13.-, 3.4.13.18 | (RHOER0001_RS20050 or RHOER0001_RS06385 or RHOER0001_RS14660) or RHOER0001_RS10115 or RHOER0001_RS24185 or (RHOER0001_RS22475 or RHOER0001_RS30570) | -
GGTA: Gamma-glutamyltransferase | L-cysteinylglycine + L-glutamate → Reduced glutathione + H2O | cytosol | 2.3.2.2 | - | -
GTHP: Glutathione Peroxidase | 2 Reduced glutathione + Hydrogen peroxide → Oxidized glutathione + 2 H2O | cytosol | 1.11.1.9 | RHOER0001_RS28595 | -